One subsystem of Path2Models BMID000000140227, a genome-scale metabolic model of Burkholderia mallei (strain NCTC 10247): 28 reactions and 47 genes.
The model assigns no subsystems; reactions are grouped by the KEGG pathway of their KEGG reaction, so a group may be only a fragment of its pathway. Arrows are two-way because the pipeline did not curate directions.

1. CDP-diacylglycerol:L-serine 3-phosphatidyltransferase, EC 2.7.8.8
   H(+) + CMP + 3-sn-phosphatidyl-L-serine <=> a CDP-diacylglycerol + L-serine  (intracellular)
   Genes: BMA10247_0400 or MetaCyc_GH97_400_MONOMER

2. CTP:phosphatidate cytidyltransferase, EC 2.7.7.41
   H(+) + diphosphate(3-) + a CDP-diacylglycerol <=> H(+) + a 1,2-diacylglycerol-3-phosphate + CTP(3-)  (intracellular)
   Genes: BMA10247_1323 or MetaCyc_GH97_1320_MONOMER

3. acyl-CoA:1-acyl-sn-glycerol-3-phosphate 2-O-acyltransferase, EC 2.3.1.51
   a 1,2-diacylglycerol-3-phosphate + CoA <=> 1-acyl-sn-glycerol 3-phosphate + acyl-CoA  (intracellular)
   Genes: BMA10247_1854 or BMA10247_2428 or MetaCyc_GH97_2419_MONOMER

4. acyl-CoA:sn-glycerol-3-phosphate 1-O-acyltransferase, EC 2.3.1.15
   CoA + 1-acyl-sn-glycerol 3-phosphate <=> acyl-CoA + sn-glycerol 3-phosphate(2-)  (intracellular)
   Genes: BMA10247_0121 or BMA10247_1803 or MetaCyc_GH97_121_MONOMER or MetaCyc_GH97_1795_MONOMER

5. Phosphatidylglycerol cholinephosphohydrolase, EC 3.1.4.3
   H2O + sn-glycerol 3-phosphate(2-) <=> H(+) + 1,2-diacyl-sn-glycerol + sn-glycerol 3-phosphate(2-)  (intracellular)
   Genes: BMA10247_0693 or BMA10247_1027 or BMA10247_1743 or BMA10247_A0095 or BMA10247_A1368 or BMA10247_A1822

6. ATP:1,2-diacylglycerol 3-phosphotransferase, EC 2.7.1.107
   H(+) + a 1,2-diacylglycerol-3-phosphate + ADP <=> ATP + 1,2-diacyl-sn-glycerol  (intracellular)
   Genes: BMA10247_0389 or MetaCyc_GH97_389_MONOMER

7. Phosphatidylcholine cholinephosphohydrolase, EC 3.1.4.3
   H(+) + choline phosphate + 1,2-diacyl-sn-glycerol <=> a 1,2-diacyl-sn-glycero-3-phosphocholine + H2O  (intracellular)
   Genes: BMA10247_0693 or BMA10247_1027 or BMA10247_1743 or BMA10247_A0095 or BMA10247_A1368 or BMA10247_A1822 or MetaCyc_GH97_1735_MONOMER or MetaCyc_GH97_3631_MONOMER

8. Phosphatidylcholine 2-acylhydrolase, EC 3.1.1.4
   H(+) + fatty acid anion + 1-acylglycerophosphocholine <=> H(+) + a 1,2-diacyl-sn-glycero-3-phosphocholine + H2O  (intracellular)
   Genes: MetaCyc_GH97_3557_MONOMER

9. Phosphatidylcholine 1-acylhydrolase, EC 3.1.1.32
   H(+) + 2-acylglycerophosphocholine + fatty acid anion <=> H(+) + a 1,2-diacyl-sn-glycero-3-phosphocholine + H2O  (intracellular)

10. S-Adenosyl-L-methionine:phosphatidyl-N-dimethylethanolamine N-methyltransferase, EC 2.1.1.16, 2.1.1.71
   H(+) + a 1,2-diacyl-sn-glycero-3-phosphocholine + S-adenosyl-L-homocysteine <=> S-adenosyl-L-methionine + phosphatidyl-N,N-dimethylethanolamine  (intracellular)
   Genes: MetaCyc_GH97_186_MONOMER

11. S-Adenosyl-L-methionine:phosphatidyl-N-methylethanolamine N-methyltransferase, EC 2.1.1.16, 2.1.1.71
   H(+) + S-adenosyl-L-homocysteine + phosphatidyl-N,N-dimethylethanolamine <=> S-adenosyl-L-methionine + phosphatidyl-N-methylethanolamine  (intracellular)
   Genes: MetaCyc_GH97_186_MONOMER

12. S-Adenosyl-L-methionine:phosphatidylethanolamine N-methyltransferase, EC 2.1.1.17
   H(+) + S-adenosyl-L-homocysteine + phosphatidyl-N-methylethanolamine <=> S-adenosyl-L-methionine + sn-glycero-3-phosphoethanolamine zwitterion  (intracellular)
   Genes: MetaCyc_GH97_186_MONOMER

13. sn-Glycero-3-phosphoethanolamine glycerophosphohydrolase, EC 3.1.4.2, 3.1.4.46
   H2O + sn-glycero-3-phosphoethanolamine zwitterion <=> H(+) + ethanolamine + sn-glycerol 3-phosphate(2-)  (intracellular)
   Genes: BMA10247_1884 or BMA10247_2790 or BMA10247_A1931

14. ethanolamine ammonia-lyase (acetaldehyde-forming), EC 4.3.1.7
   NH4(+) + acetaldehyde <=> ethanolamine  (intracellular)
   Genes: BMA10247_3047 or BMA10247_3048 or MetaCyc_GH97_3036_MONOMER or MetaCyc_GH97_3037_MONOMER

15. L-1-phosphatidylethanolamine:L-serine phosphatidyltransferase, EC 2.7.8.29
   ethanolamine + 3-sn-phosphatidyl-L-serine <=> sn-glycero-3-phosphoethanolamine zwitterion + L-serine  (intracellular)
   Genes: BMA10247_0399 or BMA10247_A2283

16. Phosphatidylethanolamine ethanolaminephosphohydrolase, EC 3.1.4.3
   H2O + sn-glycero-3-phosphoethanolamine zwitterion <=> phosphoethanolamine + 1,2-diacyl-sn-glycerol  (intracellular)
   Genes: BMA10247_0693 or BMA10247_1027 or BMA10247_1743 or BMA10247_A0095 or BMA10247_A1368 or BMA10247_A1822

17. 1,2-diacyl-sn-glycerol 3-phosphate phosphohydrolase, EC 3.1.3.4, 3.1.3.81
   1,2-diacyl-sn-glycerol + phosphate <=> a 1,2-diacylglycerol-3-phosphate + H2O  (intracellular)
   Genes: BMA10247_0389

18. CTP:1,2-diacyl-sn-glycerol 3-phosphotransferase, EC 2.7.1.174
   H(+) + a 1,2-diacylglycerol-3-phosphate + CDP <=> 1,2-diacyl-sn-glycerol + CTP(3-)  (intracellular)
   Genes: BMA10247_0389

19. Phosphatidylcholine phosphatidohydrolase, EC 3.1.4.4
   H(+) + a 1,2-diacylglycerol-3-phosphate + choline <=> a 1,2-diacyl-sn-glycero-3-phosphocholine + H2O  (intracellular)
   Genes: MetaCyc_GH97_3774_MONOMER or MetaCyc_GH97_1239_MONOMER

20. Phsophatidyl-L-serine carboxy-lyase, EC 4.1.1.65
   H(+) + 3-sn-phosphatidyl-L-serine <=> CO(2) + sn-glycero-3-phosphoethanolamine zwitterion  (intracellular)
   Genes: BMA10247_0399 or BMA10247_A2283 or MetaCyc_GH97_5796_MONOMER or MetaCyc_GH97_399_MONOMER

21. sn-Glycerol-3-phosphate:NAD+ 2-oxidoreductase, EC 1.1.1.261, 1.1.1.8, 1.1.1.94
   H(+) + NADH(2-) + glycerone phosphate <=> sn-glycerol 3-phosphate(2-) + NAD(+)  (intracellular)
   Genes: BMA10247_2842

22. sn-Glycerol-3-phosphate:NADP+ 2-oxidoreductase, EC 1.1.1.261, 1.1.1.94
   H(+) + NADPH + glycerone phosphate <=> NADP(+) + sn-glycerol 3-phosphate(2-)  (intracellular)
   Genes: BMA10247_2842 or MetaCyc_GH97_2832_MONOMER

23. sn-Glycerol-3-phosphate:(acceptor) 2-oxidoreductase, EC 1.1.5.3, 1.1.99.5
   H(+) + sn-glycerol 3-phosphate(2-) + FAD <=> H(+) + FADH2 + glycerone phosphate  (intracellular)
   Genes: BMA10247_2453

24. Phosphatidylglycerophosphate phosphohydrolase, EC 3.1.3.27
   H2O + 3-(3-sn-phosphatidyl)-sn-glycerol 1-phosphate <=> sn-glycerol 3-phosphate(2-) + phosphate  (intracellular)
   Genes: BMA10247_3307 or MetaCyc_GH97_3293_MONOMER

25. sn-Glycero-3-phosphocholine glycerophosphohydrolase, EC 3.1.4.2, 3.1.4.46
   H2O + L-alpha-glycerophosphocholine <=> H(+) + sn-glycerol 3-phosphate(2-) + choline  (intracellular)
   Genes: BMA10247_1884 or BMA10247_2790 or BMA10247_A1931

26. CDP-diacylglycerol:sn-glycerol-3-phosphate 3-phosphatidyltransferase, EC 2.7.8.5
   H(+) + CMP + 3-(3-sn-phosphatidyl)-sn-glycerol 1-phosphate <=> a CDP-diacylglycerol + sn-glycerol 3-phosphate(2-)  (intracellular)
   Genes: BMA10247_1778 or MetaCyc_GH97_1770_MONOMER

27. CDP-diacylglycerol:phosphatidylglycerol 3-phosphatidyltransferase, EC 2.7.8.-, 2.7.8.5
   H(+) + CMP + a cardiolipin <=> a CDP-diacylglycerol + sn-glycerol 3-phosphate(2-)  (intracellular)
   Genes: BMA10247_1345 or BMA10247_2408 or MetaCyc_GH97_1342_MONOMER or MetaCyc_GH97_2399_MONOMER

28. R07390, EC 2.7.8.-
   alditol + a cardiolipin <=> 2 sn-glycerol 3-phosphate(2-)  (intracellular)
   Genes: BMA10247_1345 or BMA10247_2408 or MetaCyc_GH97_1342_MONOMER or MetaCyc_GH97_2399_MONOMER

Genes: BMA10247_0400, MetaCyc_GH97_400_MONOMER, BMA10247_1854, BMA10247_2428, MetaCyc_GH97_2419_MONOMER, BMA10247_0121, BMA10247_1803, MetaCyc_GH97_121_MONOMER, MetaCyc_GH97_1795_MONOMER, BMA10247_0389, MetaCyc_GH97_389_MONOMER, BMA10247_0693, BMA10247_1027, BMA10247_1743, BMA10247_A0095, BMA10247_A1368, BMA10247_A1822, MetaCyc_GH97_1735_MONOMER, MetaCyc_GH97_3631_MONOMER, BMA10247_1884, BMA10247_2790, BMA10247_A1931, BMA10247_2842, MetaCyc_GH97_2832_MONOMER, BMA10247_2453, BMA10247_3047, BMA10247_3048, MetaCyc_GH97_3036_MONOMER, MetaCyc_GH97_3037_MONOMER, BMA10247_3307, MetaCyc_GH97_3293_MONOMER, BMA10247_1323, MetaCyc_GH97_1320_MONOMER, BMA10247_0399, BMA10247_A2283, MetaCyc_GH97_5796_MONOMER, MetaCyc_GH97_399_MONOMER, BMA10247_1778, MetaCyc_GH97_1770_MONOMER, BMA10247_1345, BMA10247_2408, MetaCyc_GH97_1342_MONOMER, MetaCyc_GH97_2399_MONOMER, MetaCyc_GH97_3557_MONOMER, MetaCyc_GH97_186_MONOMER, MetaCyc_GH97_3774_MONOMER, MetaCyc_GH97_1239_MONOMER

Subsystem: Glycerophospholipid metabolism